ecMouseGEM_batch (ecModels, model): Fatty acid oxidation (part 8 of 9)
Organism: an organism that the file does not name
1507 reactions and 71 genes.

reaction | equation | compartment | EC | gene rule | PMID
Fatty Acid Beta Oxidation (C18:4->C16:3), Mitochondrial (No1) | CoA [mitochondria] + H2O [mitochondria] + NAD+ [mitochondria] + 2,6,9,12-Octadecatetraenoyl Coenzyme A [mitochondria] + 1.8769e-05 prot_Q8BMS1 [cytosol] + 1.8769e-05 prot_Q99JY0 [cytosol] → acetyl-CoA [mitochondria] + H+ [mitochondria] + NADH [mitochondria] + 4,7,10-Hexadecatrienoyl Coenzyme A [mitochondria] | several | - | Hadha and Hadhb | -
Fatty Acid Beta Oxidation (C22:6->C22:7), Mitochondrial (No1) | (4Z,7Z,10Z,13Z,16Z,19Z)-docosahexaenoyl-CoA [mitochondria] + FAD [mitochondria] + 6.825e-06 prot_P50544 [cytosol] → FADH2 [mitochondria] + 2,4,7,10,13,16,19-Docosaheptenoyl Coenzyme A [mitochondria] | several | - | Acadvl | -
Fatty Acid Beta Oxidation (C22:7->C22:6), Mitochondrial (No1) | H+ [mitochondria] + NADPH [mitochondria] + 2,4,7,10,13,16,19-Docosaheptenoyl Coenzyme A [mitochondria] + 0.0017361 prot_Q9CQ62 [cytosol] → NADP+ [mitochondria] + 3,7,10,13,16,19-Docosahexenoyl Coenzyme A [mitochondria] | several | - | Decr1 | -
Isomerization (C22:6), Mitochondrial (No1) | 3,7,10,13,16,19-Docosahexenoyl Coenzyme A [mitochondria] + 5.144e-07 prot_P42125 [cytosol] → 2,7,10,13,16,19-Docosahexenoyl Coenzyme A [mitochondria] | several | - | Eci1 | -
Fatty Acid Beta Oxidation (C22:6->C20:5), Mitochondrial (No1) | CoA [mitochondria] + H2O [mitochondria] + NAD+ [mitochondria] + 2,7,10,13,16,19-Docosahexenoyl Coenzyme A [mitochondria] + 4.9017e-08 prot_P50544 [cytosol] + 4.9017e-08 prot_Q8BMS1 [cytosol] + 4.9017e-08 prot_Q99JY0 [cytosol] → acetyl-CoA [mitochondria] + H+ [mitochondria] + NADH [mitochondria] + 5,8,11,14,17-Eicosapentenoyl Coenzyme A [mitochondria] | several | - | Acadvl and Hadha and Hadhb | -
Fatty Acid Beta Oxidation (C20:5->C18:5), Mitochondrial (No1) | CoA [mitochondria] + FAD [mitochondria] + H2O [mitochondria] + NAD+ [mitochondria] + 5,8,11,14,17-Eicosapentenoyl Coenzyme A [mitochondria] + 4.9017e-08 prot_P50544 [cytosol] + 4.9017e-08 prot_Q8BMS1 [cytosol] + 4.9017e-08 prot_Q99JY0 [cytosol] → acetyl-CoA [mitochondria] + FADH2 [mitochondria] + H+ [mitochondria] + NADH [mitochondria] + 3,6,9,12,15-Octadecapentenoyl Coenzyme A [mitochondria] | several | - | Acadvl and Hadha and Hadhb | -
Isomerization (C18:5), Mitochondrial (No1) | 3,6,9,12,15-Octadecapentenoyl Coenzyme A [mitochondria] + 5.144e-07 prot_P42125 [cytosol] → 2,6,9,12,15-Octadecapentenoyl Coenzyme A [mitochondria] | several | - | Eci1 | -
Fatty Acid Beta Oxidation (C18:5->C16:4), Mitochondrial (No1) | CoA [mitochondria] + H2O [mitochondria] + NAD+ [mitochondria] + 2,6,9,12,15-Octadecapentenoyl Coenzyme A [mitochondria] + 4.9017e-08 prot_P50544 [cytosol] + 4.9017e-08 prot_Q8BMS1 [cytosol] + 4.9017e-08 prot_Q99JY0 [cytosol] → acetyl-CoA [mitochondria] + H+ [mitochondria] + NADH [mitochondria] + 4,7,10,13-Hexadecatetraenoyl Coenzyme A [mitochondria] | several | - | Acadvl and Hadha and Hadhb | -
Hydrolysis of 5, 8, 11, 14, 17-Eicosapentenoylcoa to 5, 8, 11, 14, 17-Eicosapentenoic Acid (arm) | H2O + 5,8,11,14,17-Eicosapentenoyl Coenzyme A → pmet_MA-R11752 | mitochondria | - | Acot13 or Acot2 or Acot7 or Acot8 | -
Hydrolysis of 5, 8, 11, 14, 17-Eicosapentenoylcoa to 5, 8, 11, 14, 17-Eicosapentenoic Acid (No1) | 6.1728e-07 prot_Q9CQR4 [cytosol] + pmet_MA-R11752 [mitochondria] → CoA [mitochondria] + H+ [mitochondria] + 5,8,11,14,17-Eicosapentenoic Acid [mitochondria] | several | - | Acot13 | -
Hydrolysis of 5, 8, 11, 14, 17-Eicosapentenoylcoa to 5, 8, 11, 14, 17-Eicosapentenoic Acid (No2) | 6.1728e-07 prot_Q9QYR9 [cytosol] + pmet_MA-R11752 [mitochondria] → CoA [mitochondria] + H+ [mitochondria] + 5,8,11,14,17-Eicosapentenoic Acid [mitochondria] | several | - | Acot2 | -
Hydrolysis of 5, 8, 11, 14, 17-Eicosapentenoylcoa to 5, 8, 11, 14, 17-Eicosapentenoic Acid (No3) | 6.1728e-07 prot_Q91V12 [cytosol] + pmet_MA-R11752 [mitochondria] → CoA [mitochondria] + H+ [mitochondria] + 5,8,11,14,17-Eicosapentenoic Acid [mitochondria] | several | - | Acot7 | -
Hydrolysis of 5, 8, 11, 14, 17-Eicosapentenoylcoa to 5, 8, 11, 14, 17-Eicosapentenoic Acid (No4) | 6.1728e-07 prot_P58137 [cytosol] + pmet_MA-R11752 [mitochondria] → CoA [mitochondria] + H+ [mitochondria] + 5,8,11,14,17-Eicosapentenoic Acid [mitochondria] | several | - | Acot8 | -
Fatty Acid Beta Oxidation (C24:1->C22:1), Peroxisomal (arm) | (15Z)-tetracosenoyl-CoA + CoA + H2O + NAD+ + O2 → pmet_MA-R05428 | peroxisome | - | (Acaa1a and Acox1 and Ehhadh and Hsd17b4) or (Acaa1b and Acox1 and Ehhadh and Hsd17b4) | -
Fatty Acid Beta Oxidation (C24:1->C22:1), Peroxisomal (No1) | 1.5288e-07 prot_Q9R0H0 [cytosol] + 1.5288e-07 prot_Q9DBM2 [cytosol] + 1.5288e-07 prot_P51660 [cytosol] + 1.5288e-07 prot_Q921H8 [cytosol] + pmet_MA-R05428 [peroxisome] → acetyl-CoA [peroxisome] + H+ [peroxisome] + H2O2 [peroxisome] + NADH [peroxisome] + 13-Docosenoyl Coenzyme A [peroxisome] | several | - | Acaa1a and Acox1 and Ehhadh and Hsd17b4 | -
Fatty Acid Beta Oxidation (C22:1->C20:1), Peroxisomal (arm) | CoA + H2O + NAD+ + O2 + 13-Docosenoyl Coenzyme A → pmet_MA-R05377 | peroxisome | - | (Acaa1a and Acox1 and Ehhadh and Hsd17b4) or (Acaa1b and Acox1 and Ehhadh and Hsd17b4) | -
Fatty Acid Beta Oxidation (C22:1->C20:1), Peroxisomal (No1) | 1.5288e-07 prot_Q9R0H0 [cytosol] + 1.5288e-07 prot_Q9DBM2 [cytosol] + 1.5288e-07 prot_P51660 [cytosol] + 1.5288e-07 prot_Q921H8 [cytosol] + pmet_MA-R05377 [peroxisome] → acetyl-CoA [peroxisome] + H+ [peroxisome] + H2O2 [peroxisome] + NADH [peroxisome] + 11-Eicosenoyl Coenzyme A [peroxisome] | several | - | Acaa1a and Acox1 and Ehhadh and Hsd17b4 | -
Fatty Acid Beta Xoidation (C20:1->C18:1), Peroxisomal (arm) | CoA + H2O + NAD+ + O2 + 11-Eicosenoyl Coenzyme A → pmet_MA-R05372 | peroxisome | - | (Acaa1a and Acox1 and Ehhadh and Hsd17b4) or (Acaa1b and Acox1 and Ehhadh and Hsd17b4) | -
Fatty Acid Beta Xoidation (C20:1->C18:1), Peroxisomal (No1) | 1.5288e-07 prot_Q9R0H0 [cytosol] + 1.5288e-07 prot_Q9DBM2 [cytosol] + 1.5288e-07 prot_P51660 [cytosol] + 1.5288e-07 prot_Q921H8 [cytosol] + pmet_MA-R05372 [peroxisome] → acetyl-CoA [peroxisome] + H+ [peroxisome] + H2O2 [peroxisome] + NADH [peroxisome] + 9-Octadecenoyl Coenzyme A [peroxisome] | several | - | Acaa1a and Acox1 and Ehhadh and Hsd17b4 | -
Fatty Acid Beta Xoidation (C18:1->C16:1), Peroxisomal (arm) | CoA + H2O + NAD+ + O2 + 9-Octadecenoyl Coenzyme A → pmet_MA-R05350 | peroxisome | - | (Acaa1a and Acox1 and Ehhadh and Hsd17b4) or (Acaa1b and Acox1 and Ehhadh and Hsd17b4) | -
Fatty Acid Beta Xoidation (C18:1->C16:1), Peroxisomal (No1) | 1.5288e-07 prot_Q9R0H0 [cytosol] + 1.5288e-07 prot_Q9DBM2 [cytosol] + 1.5288e-07 prot_P51660 [cytosol] + 1.5288e-07 prot_Q921H8 [cytosol] + pmet_MA-R05350 [peroxisome] → acetyl-CoA [peroxisome] + H+ [peroxisome] + H2O2 [peroxisome] + NADH [peroxisome] + 7-Hexadecenoyl Coenzyme A [peroxisome] | several | - | Acaa1a and Acox1 and Ehhadh and Hsd17b4 | -
Fatty Acid Beta Xoidation (C16:1->C14:1), Peroxisomal (arm) | CoA + H2O + NAD+ + O2 + 7-Hexadecenoyl Coenzyme A → pmet_MA-R05189 | peroxisome | - | (Acaa1a and Acox1 and Ehhadh and Hsd17b4) or (Acaa1b and Acox1 and Ehhadh and Hsd17b4) | -
Fatty Acid Beta Xoidation (C16:1->C14:1), Peroxisomal (No1) | 1.5288e-07 prot_Q9R0H0 [cytosol] + 1.5288e-07 prot_Q9DBM2 [cytosol] + 1.5288e-07 prot_P51660 [cytosol] + 1.5288e-07 prot_Q921H8 [cytosol] + pmet_MA-R05189 [peroxisome] → acetyl-CoA [peroxisome] + H+ [peroxisome] + H2O2 [peroxisome] + NADH [peroxisome] + 5-Tetradecenoyl Coenzyme A [peroxisome] | several | - | Acaa1a and Acox1 and Ehhadh and Hsd17b4 | -
Fatty Acid Beta Xoidation (C14:1->C12:1), Peroxisomal (arm) | CoA + H2O + NAD+ + O2 + 5-Tetradecenoyl Coenzyme A → pmet_MA-R05119 | peroxisome | - | (Acaa1a and Acox1 and Ehhadh and Hsd17b4) or (Acaa1b and Acox1 and Ehhadh and Hsd17b4) | -
Fatty Acid Beta Xoidation (C14:1->C12:1), Peroxisomal (No1) | 1.5288e-07 prot_Q9R0H0 [cytosol] + 1.5288e-07 prot_Q9DBM2 [cytosol] + 1.5288e-07 prot_P51660 [cytosol] + 1.5288e-07 prot_Q921H8 [cytosol] + pmet_MA-R05119 [peroxisome] → (3Z)-dodecenoyl-CoA [peroxisome] + acetyl-CoA [peroxisome] + H+ [peroxisome] + H2O2 [peroxisome] + NADH [peroxisome] | several | - | Acaa1a and Acox1 and Ehhadh and Hsd17b4 | -
Fatty Acid Beta Xoidation (C14:1->C12:1), Peroxisomal (No2) | 1.5288e-07 prot_Q9R0H0 [cytosol] + 1.5288e-07 prot_Q9DBM2 [cytosol] + 1.5288e-07 prot_P51660 [cytosol] + 1.5288e-07 prot_Q8VCH0 [cytosol] + pmet_MA-R05119 [peroxisome] → (3Z)-dodecenoyl-CoA [peroxisome] + acetyl-CoA [peroxisome] + H+ [peroxisome] + H2O2 [peroxisome] + NADH [peroxisome] | several | - | Acaa1b and Acox1 and Ehhadh and Hsd17b4 | -
Fatty Acid Beta Xoidation (C16:1->C14:1), Peroxisomal (No2) | 1.5288e-07 prot_Q9R0H0 [cytosol] + 1.5288e-07 prot_Q9DBM2 [cytosol] + 1.5288e-07 prot_P51660 [cytosol] + 1.5288e-07 prot_Q8VCH0 [cytosol] + pmet_MA-R05189 [peroxisome] → acetyl-CoA [peroxisome] + H+ [peroxisome] + H2O2 [peroxisome] + NADH [peroxisome] + 5-Tetradecenoyl Coenzyme A [peroxisome] | several | - | Acaa1b and Acox1 and Ehhadh and Hsd17b4 | -
Fatty Acid Beta Xoidation (C18:1->C16:1), Peroxisomal (No2) | 1.5288e-07 prot_Q9R0H0 [cytosol] + 1.5288e-07 prot_Q9DBM2 [cytosol] + 1.5288e-07 prot_P51660 [cytosol] + 1.5288e-07 prot_Q8VCH0 [cytosol] + pmet_MA-R05350 [peroxisome] → acetyl-CoA [peroxisome] + H+ [peroxisome] + H2O2 [peroxisome] + NADH [peroxisome] + 7-Hexadecenoyl Coenzyme A [peroxisome] | several | - | Acaa1b and Acox1 and Ehhadh and Hsd17b4 | -
Fatty Acid Beta Xoidation (C20:1->C18:1), Peroxisomal (No2) | 1.5288e-07 prot_Q9R0H0 [cytosol] + 1.5288e-07 prot_Q9DBM2 [cytosol] + 1.5288e-07 prot_P51660 [cytosol] + 1.5288e-07 prot_Q8VCH0 [cytosol] + pmet_MA-R05372 [peroxisome] → acetyl-CoA [peroxisome] + H+ [peroxisome] + H2O2 [peroxisome] + NADH [peroxisome] + 9-Octadecenoyl Coenzyme A [peroxisome] | several | - | Acaa1b and Acox1 and Ehhadh and Hsd17b4 | -
Fatty Acid Beta Oxidation (C22:1->C20:1), Peroxisomal (No2) | 1.5288e-07 prot_Q9R0H0 [cytosol] + 1.5288e-07 prot_Q9DBM2 [cytosol] + 1.5288e-07 prot_P51660 [cytosol] + 1.5288e-07 prot_Q8VCH0 [cytosol] + pmet_MA-R05377 [peroxisome] → acetyl-CoA [peroxisome] + H+ [peroxisome] + H2O2 [peroxisome] + NADH [peroxisome] + 11-Eicosenoyl Coenzyme A [peroxisome] | several | - | Acaa1b and Acox1 and Ehhadh and Hsd17b4 | -
Fatty Acid Beta Oxidation (C24:1->C22:1), Peroxisomal (No2) | 1.5288e-07 prot_Q9R0H0 [cytosol] + 1.5288e-07 prot_Q9DBM2 [cytosol] + 1.5288e-07 prot_P51660 [cytosol] + 1.5288e-07 prot_Q8VCH0 [cytosol] + pmet_MA-R05428 [peroxisome] → acetyl-CoA [peroxisome] + H+ [peroxisome] + H2O2 [peroxisome] + NADH [peroxisome] + 13-Docosenoyl Coenzyme A [peroxisome] | several | - | Acaa1b and Acox1 and Ehhadh and Hsd17b4 | -
Fatty Acid Beta Oxidation Trans (C18:2->C16:2), Mitochondrial (No1) | (6Z,9Z)-octadecadienoyl-CoA [mitochondria] + CoA [mitochondria] + FAD [mitochondria] + H2O [mitochondria] + NAD+ [mitochondria] + 4.9017e-08 prot_P50544 [cytosol] + 4.9017e-08 prot_Q8BMS1 [cytosol] + 4.9017e-08 prot_Q99JY0 [cytosol] → acetyl-CoA [mitochondria] + FADH2 [mitochondria] + H+ [mitochondria] + NADH [mitochondria] + Trans7,10-Hexadecadienoyl Coenzyme A [mitochondria] | several | - | Acadvl and Hadha and Hadhb | -
Fatty Acid Beta Oxidation (C16:2->C16:2Oh), Mitochondrial (No1) | FAD [mitochondria] + H2O [mitochondria] + Trans7,10-Hexadecadienoyl Coenzyme A [mitochondria] + 4.9017e-08 prot_P50544 [cytosol] + 4.9017e-08 prot_Q8BMS1 [cytosol] → FADH2 [mitochondria] + 3-Hydroxy Trans7,10-Hexadecadienoyl Coenzyme A [mitochondria] | several | - | Acadvl and Hadha | -
Fatty Acid Beta Oxidation Trans (C16:2->C14:2), Mitochondrial (No1) | CoA [mitochondria] + FAD [mitochondria] + H2O [mitochondria] + NAD+ [mitochondria] + Trans7,10-Hexadecadienoyl Coenzyme A [mitochondria] + 4.9017e-08 prot_P50544 [cytosol] + 4.9017e-08 prot_Q8BMS1 [cytosol] + 4.9017e-08 prot_Q99JY0 [cytosol] → acetyl-CoA [mitochondria] + FADH2 [mitochondria] + H+ [mitochondria] + NADH [mitochondria] + Trans5,8Tetradecadienoyl Coenzyme A [mitochondria] | several | - | Acadvl and Hadha and Hadhb | -
Fatty Acid Beta Oxidation (C14:2->C14:2Oh), Mitochondrial (No1) | FAD [mitochondria] + H2O [mitochondria] + Trans5,8Tetradecadienoyl Coenzyme A [mitochondria] + 4.9017e-08 prot_P50544 [cytosol] + 4.9017e-08 prot_Q8BMS1 [cytosol] → FADH2 [mitochondria] + 3-Hydroxy Trans5,8Tetradecadienoyl Coenzyme A [mitochondria] | several | - | Acadvl and Hadha | -
Fatty Acid Beta Oxidation Trans (C14:2->C12:2), Mitochondrial (No1) | CoA [mitochondria] + FAD [mitochondria] + H2O [mitochondria] + NAD+ [mitochondria] + Trans5,8Tetradecadienoyl Coenzyme A [mitochondria] + 4.9017e-08 prot_P50544 [cytosol] + 4.9017e-08 prot_Q8BMS1 [cytosol] + 4.9017e-08 prot_Q99JY0 [cytosol] → acetyl-CoA [mitochondria] + FADH2 [mitochondria] + H+ [mitochondria] + NADH [mitochondria] + Trans3,6Dodecadienoyl Coenzyme A [mitochondria] | several | - | Acadvl and Hadha and Hadhb | -
Isomerization Trans (C12:2), Mitochondrial (No1) | Trans3,6Dodecadienoyl Coenzyme A [mitochondria] + 5.144e-07 prot_P42125 [cytosol] → Trans2,6Dodecadienoyl Coenzyme A [mitochondria] | several | - | Eci1 | -
Fatty Acid Beta Oxidation Trans (C12:2->C10:1), Mitochondrial (No1) | CoA [mitochondria] + H2O [mitochondria] + NAD+ [mitochondria] + Trans2,6Dodecadienoyl Coenzyme A [mitochondria] + 1.5288e-07 prot_Q8BH95 [cytosol] + 1.5288e-07 prot_Q61425 [cytosol] + 1.5288e-07 prot_Q8BWT1 [cytosol] → acetyl-CoA [mitochondria] + H+ [mitochondria] + NADH [mitochondria] + Trans4Decenoyl Coenzyme A [mitochondria] | several | - | Acaa2 and Echs1 and Hadh | -
Fatty Acid Beta Oxidation Trans (C10:1->C10:2), Mitochondrial (No1) | FAD [mitochondria] + Trans4Decenoyl Coenzyme A [mitochondria] + 7.7809e-06 prot_P45952 [cytosol] → FADH2 [mitochondria] + Cis2Trans4Decadienoyl Coenzyme A [mitochondria] | several | - | Acadm | -
Fatty Acid Beta Oxidation Trans (C10:2->C10:1), Mitochondrial (No1) | H+ [mitochondria] + NADPH [mitochondria] + Cis2Trans4Decadienoyl Coenzyme A [mitochondria] + 0.0017361 prot_Q9CQ62 [cytosol] → NADP+ [mitochondria] + trans-3-decenoyl-CoA [mitochondria] | several | - | Decr1 | -
Hydrolysis of Trans7, 10-Hexadecadienoylcoa to 7Z, 10Z-Hexadecadienoic Acid (arm) | H2O + Trans7,10-Hexadecadienoyl Coenzyme A → pmet_MA-R11736 | mitochondria | - | Acot13 or Acot2 or Acot7 or Acot8 | -
Hydrolysis of Trans7, 10-Hexadecadienoylcoa to 7Z, 10Z-Hexadecadienoic Acid (No1) | pmet_MA-R11736 [mitochondria] + 6.1728e-07 prot_Q9CQR4 [cytosol] → CoA [mitochondria] + H+ [mitochondria] + 7Z,10Z-Hexadecadienoic Acid [mitochondria] | several | - | Acot13 | -
Hydrolysis of Trans7, 10-Hexadecadienoylcoa to 7Z, 10Z-Hexadecadienoic Acid (No2) | 6.1728e-07 prot_Q9QYR9 [cytosol] + pmet_MA-R11736 [mitochondria] → CoA [mitochondria] + H+ [mitochondria] + 7Z,10Z-Hexadecadienoic Acid [mitochondria] | several | - | Acot2 | -
Hydrolysis of Trans7, 10-Hexadecadienoylcoa to 7Z, 10Z-Hexadecadienoic Acid (No3) | 6.1728e-07 prot_Q91V12 [cytosol] + pmet_MA-R11736 [mitochondria] → CoA [mitochondria] + H+ [mitochondria] + 7Z,10Z-Hexadecadienoic Acid [mitochondria] | several | - | Acot7 | -
Hydrolysis of Trans7, 10-Hexadecadienoylcoa to 7Z, 10Z-Hexadecadienoic Acid (No4) | 6.1728e-07 prot_P58137 [cytosol] + pmet_MA-R11736 [mitochondria] → CoA [mitochondria] + H+ [mitochondria] + 7Z,10Z-Hexadecadienoic Acid [mitochondria] | several | - | Acot8 | -
Uptake of Vaccenic Acid (arm) | ATP [cytosol] + cis-vaccenic acid [extracellular] + CoA [cytosol] → pmet_MA-R06604 [cytosol] | several | - | Slc27a1 or Slc27a2 or Slc27a3 or Slc27a4 or Slc27a5 or Slc27a6 | -
Uptake of Vaccenic Acid (No1) | 4.6296e-05 prot_Q60714 + pmet_MA-R06604 → AMP + PPi + 11-Octadecenoyl Coenzyme A | cytosol | - | Slc27a1 | -
Uptake of Vaccenic Acid (No2) | 4.6296e-05 prot_O35488 + pmet_MA-R06604 → AMP + PPi + 11-Octadecenoyl Coenzyme A | cytosol | - | Slc27a2 | -
Uptake of Vaccenic Acid (No3) | 4.6296e-05 prot_O88561 + pmet_MA-R06604 → AMP + PPi + 11-Octadecenoyl Coenzyme A | cytosol | - | Slc27a3 | -
Uptake of Vaccenic Acid (No4) | 4.6296e-05 prot_Q91VE0 + pmet_MA-R06604 → AMP + PPi + 11-Octadecenoyl Coenzyme A | cytosol | - | Slc27a4 | -
Uptake of Vaccenic Acid (No5) | 4.6296e-05 prot_Q4LDG0 + pmet_MA-R06604 → AMP + PPi + 11-Octadecenoyl Coenzyme A | cytosol | - | Slc27a5 | -
Uptake of Vaccenic Acid (No6) | 4.6296e-05 prot_E9Q9W4 + pmet_MA-R06604 → AMP + PPi + 11-Octadecenoyl Coenzyme A | cytosol | - | Slc27a6 | -
Hydrolysis of Fatty Acyl Coenzyme A (14:1) (arm) | H2O + Tetradecenoyl Coenzyme A (N-C14:1) → pmet_MA-R11294 | cytosol | - | Acot1 or Acot2 or Acot3 | -
Hydrolysis of Fatty Acyl Coenzyme A (14:1) (No1) | 6.1728e-07 prot_O55137 + pmet_MA-R11294 → (9E)-tetradecenoic acid + CoA + H+ | cytosol | - | Acot1 | -
Fatty-Acyl-Acp Hydrolase (reversible) (No1) | (9E)-tetradecenoic acid + [ACP] + H+ + 6.1728e-07 prot_Q8R197 → H2O + Cis-Tetradec-7-Enoyl-[Acyl-Carrier Protein] (N-C14:1) | cytosol | - | Olah | -
Fatty-Acyl-Acp Hydrolase (No1) | H2O + Cis-Tetradec-7-Enoyl-[Acyl-Carrier Protein] (N-C14:1) + 6.1728e-07 prot_Q8R197 → (9E)-tetradecenoic acid + [ACP] + H+ | cytosol | - | Olah | -
Fatty-Acyl-Acp Hydrolase (reversible) | [ACP] + H+ + linoleate → H2O + Linoleic Acid ACP (All Cis) | cytosol | 3.1.2.14 | - | -
Fatty-Acyl-Acp Hydrolase | H2O + Linoleic Acid ACP (All Cis) → [ACP] + H+ + linoleate | cytosol | 3.1.2.14 | - | -
Fatty-Acyl-Acp Hydrolase (reversible) | (6Z,9Z)-octadecadienoic acid + [ACP] + H+ → H2O + Linoelaidic Acid ACP (All Trans) | cytosol | 3.1.2.14 | - | -
Fatty-Acyl-Acp Hydrolase | H2O + Linoelaidic Acid ACP (All Trans) → (6Z,9Z)-octadecadienoic acid + [ACP] + H+ | cytosol | 3.1.2.14 | - | -
Fatty-Acyl-Acp Hydrolase (reversible) (No1) | [ACP] + H+ + palmitolate + 6.1728e-07 prot_Q8R197 → H2O + Cis-Hexadec-9-Enoyl-[Acyl-Carrier Protein] (N-C16:1) | cytosol | - | Olah | -
Fatty-Acyl-Acp Hydrolase (No1) | H2O + Cis-Hexadec-9-Enoyl-[Acyl-Carrier Protein] (N-C16:1) + 6.1728e-07 prot_Q8R197 → [ACP] + H+ + palmitolate | cytosol | - | Olah | -
Fatty-Acyl-Acp Hydrolase (reversible) (No1) | [ACP] + H+ + stearate + 6.1728e-07 prot_Q8R197 → H2O + Octadecanoyl-ACP (N-C18:0ACP) | cytosol | - | Olah | -
Fatty-Acyl-Acp Hydrolase (No1) | H2O + Octadecanoyl-ACP (N-C18:0ACP) + 6.1728e-07 prot_Q8R197 → [ACP] + H+ + stearate | cytosol | - | Olah | -
Fatty-Acyl-Acp Hydrolase (reversible) (No1) | [ACP] + H+ + oleate + 6.1728e-07 prot_Q8R197 → H2O + Cis-Octadec-11-Enoyl-[Acyl-Carrier Protein] (N-C18:1) | cytosol | - | Olah | -
Fatty-Acyl-Acp Hydrolase (No1) | H2O + Cis-Octadec-11-Enoyl-[Acyl-Carrier Protein] (N-C18:1) + 6.1728e-07 prot_Q8R197 → [ACP] + H+ + oleate | cytosol | - | Olah | -
Fatty-Acyl-Acp Hydrolase (reversible) (No1) | [ACP] + H+ + Octadecadienoate (N-C18:2) + 6.1728e-07 prot_Q8R197 → H2O + Octadecynoyl-ACP (N-C18:2ACP) | cytosol | - | Olah | -
Fatty-Acyl-Acp Hydrolase (No1) | H2O + Octadecynoyl-ACP (N-C18:2ACP) + 6.1728e-07 prot_Q8R197 → [ACP] + H+ + Octadecadienoate (N-C18:2) | cytosol | - | Olah | -
Long-Chain-Fatty-Acid---Coa Ligase (arm) | ATP + CoA + palmitolate → pmet_MA-R02312 | cytosol | - | Acsbg2 or Acsl1 or Acsl3 or Acsl4 or Acsl5 or Acsl6 or Slc27a2 | -
Long-Chain-Fatty-Acid---Coa Ligase (No1) | 4.6296e-05 prot_Q2XU92 + pmet_MA-R02312 → AMP + PPi + (2E)-hexadecenoyl-CoA | cytosol | - | Acsbg2 | -
Long-Chain-Fatty-Acid---Coa Ligase (No2) | 4.6296e-05 prot_P41216 + pmet_MA-R02312 → AMP + PPi + (2E)-hexadecenoyl-CoA | cytosol | - | Acsl1 | -
Long-Chain-Fatty-Acid---Coa Ligase (No3) | 4.6296e-05 prot_Q9CZW4 + pmet_MA-R02312 → AMP + PPi + (2E)-hexadecenoyl-CoA | cytosol | - | Acsl3 | -
Long-Chain-Fatty-Acid---Coa Ligase (No4) | 4.6296e-05 prot_Q9QUJ7 + pmet_MA-R02312 → AMP + PPi + (2E)-hexadecenoyl-CoA | cytosol | - | Acsl4 | -
Long-Chain-Fatty-Acid---Coa Ligase (No5) | 4.6296e-05 prot_Q8JZR0 + pmet_MA-R02312 → AMP + PPi + (2E)-hexadecenoyl-CoA | cytosol | - | Acsl5 | -
Long-Chain-Fatty-Acid---Coa Ligase (No6) | 4.6296e-05 prot_Q91WC3 + pmet_MA-R02312 → AMP + PPi + (2E)-hexadecenoyl-CoA | cytosol | - | Acsl6 | -
Long-Chain-Fatty-Acid---Coa Ligase (No7) | 4.6296e-05 prot_O35488 + pmet_MA-R02312 → AMP + PPi + (2E)-hexadecenoyl-CoA | cytosol | - | Slc27a2 | -
Hydrolysis of Fatty Acyl Coenzyme A (14:1) (No2) | 6.1728e-07 prot_Q9QYR9 + pmet_MA-R11294 → (9E)-tetradecenoic acid + CoA + H+ | cytosol | - | Acot2 | -
Hydrolysis of Fatty Acyl Coenzyme A (14:1) (No3) | 6.1728e-07 prot_Q9QYR7 + pmet_MA-R11294 → (9E)-tetradecenoic acid + CoA + H+ | cytosol | - | Acot3 | -
Dehydrogenation of Heptadecanoyl Coa (No1) | FAD [mitochondria] + heptadecanoyl-CoA [mitochondria] + 5.144e-05 prot_P51174 [cytosol] → FADH2 [mitochondria] + Trans-Delta-2-Heptadecanoyl Coenzyme A [mitochondria] | several | - | Acadl | -
Hydrolysis of Heptadecenoyl Coa (arm) | H2O + Trans-Delta-2-Heptadecanoyl Coenzyme A → pmet_MA-R11745 | mitochondria | - | Acot13 or Acot2 or Acot7 or Acot8 | -
Hydrolysis of Heptadecenoyl Coa (No1) | 6.1728e-07 prot_Q9CQR4 [cytosol] + pmet_MA-R11745 [mitochondria] → CoA [mitochondria] + H+ [mitochondria] + Trans-Delta-2-Heptadecanoic Acid [mitochondria] | several | - | Acot13 | -
Hydrolysis of Heptadecenoyl Coa (No2) | 6.1728e-07 prot_Q9QYR9 [cytosol] + pmet_MA-R11745 [mitochondria] → CoA [mitochondria] + H+ [mitochondria] + Trans-Delta-2-Heptadecanoic Acid [mitochondria] | several | - | Acot2 | -
Hydrolysis of Heptadecenoyl Coa (No3) | 6.1728e-07 prot_Q91V12 [cytosol] + pmet_MA-R11745 [mitochondria] → CoA [mitochondria] + H+ [mitochondria] + Trans-Delta-2-Heptadecanoic Acid [mitochondria] | several | - | Acot7 | -
Hydrolysis of Heptadecenoyl Coa (No4) | 6.1728e-07 prot_P58137 [cytosol] + pmet_MA-R11745 [mitochondria] → CoA [mitochondria] + H+ [mitochondria] + Trans-Delta-2-Heptadecanoic Acid [mitochondria] | several | - | Acot8 | -
Hydrolysis of Trans, Cis, Cis-2, 11, 14-Eicosatrienoyl Coenzyme A to Trans, Cis, Cis-2, 11, 14-Eicosatrienoic Acid (arm) | H2O + trans,cis,cis-2,11,14-eicosatrienoyl-CoA → pmet_MA-R11749 | cytosol | - | Acot1 or Acot11 or Acot13 or Acot2 or Acot3 or Acot7 | -
Hydrolysis of Trans, Cis, Cis-2, 11, 14-Eicosatrienoyl Coenzyme A to Trans, Cis, Cis-2, 11, 14-Eicosatrienoic Acid (No1) | 6.1728e-07 prot_O55137 + pmet_MA-R11749 → CoA + H+ + Trans,Cis,Cis-2,11,14-Eicosatrienoic Acid | cytosol | - | Acot1 | -
Hydrolysis of Trans, Cis, Cis-2, 11, 14-Eicosatrienoyl Coenzyme A to Trans, Cis, Cis-2, 11, 14-Eicosatrienoic Acid (No2) | pmet_MA-R11749 + 6.1728e-07 prot_Q8VHQ9 → CoA + H+ + Trans,Cis,Cis-2,11,14-Eicosatrienoic Acid | cytosol | - | Acot11 | -
Hydrolysis of Trans, Cis, Cis-2, 11, 14-Eicosatrienoyl Coenzyme A to Trans, Cis, Cis-2, 11, 14-Eicosatrienoic Acid (No3) | 6.1728e-07 prot_Q9CQR4 + pmet_MA-R11749 → CoA + H+ + Trans,Cis,Cis-2,11,14-Eicosatrienoic Acid | cytosol | - | Acot13 | -
Hydrolysis of Trans, Cis, Cis-2, 11, 14-Eicosatrienoyl Coenzyme A to Trans, Cis, Cis-2, 11, 14-Eicosatrienoic Acid (No4) | 6.1728e-07 prot_Q9QYR9 + pmet_MA-R11749 → CoA + H+ + Trans,Cis,Cis-2,11,14-Eicosatrienoic Acid | cytosol | - | Acot2 | -
Hydrolysis of Trans, Cis, Cis-2, 11, 14-Eicosatrienoyl Coenzyme A to Trans, Cis, Cis-2, 11, 14-Eicosatrienoic Acid (No5) | 6.1728e-07 prot_Q9QYR7 + pmet_MA-R11749 → CoA + H+ + Trans,Cis,Cis-2,11,14-Eicosatrienoic Acid | cytosol | - | Acot3 | -
Hydrolysis of Trans, Cis, Cis-2, 11, 14-Eicosatrienoyl Coenzyme A to Trans, Cis, Cis-2, 11, 14-Eicosatrienoic Acid (No6) | 6.1728e-07 prot_Q91V12 + pmet_MA-R11749 → CoA + H+ + Trans,Cis,Cis-2,11,14-Eicosatrienoic Acid | cytosol | - | Acot7 | -
Transport into the Mitochondria (Carnitine) | ocosatetraenoylcarnitine [cytosol] → ocosatetraenoylcarnitine [mitochondria] | several | - | Slc25a20 | -
Transport into the Mitochondria (Carnitine) (reversible) | ocosatetraenoylcarnitine [mitochondria] → ocosatetraenoylcarnitine [cytosol] | several | - | Slc25a20 | -
Transport into the Mitochondria (Carnitine) | eicosanoylcarnitine [cytosol] → eicosanoylcarnitine [mitochondria] | several | - | Slc25a20 | -
Transport into the Mitochondria (Carnitine) (reversible) | eicosanoylcarnitine [mitochondria] → eicosanoylcarnitine [cytosol] | several | - | Slc25a20 | -
C160 Transport into the Mitochondria | L-palmitoylcarnitine [cytosol] → L-palmitoylcarnitine [mitochondria] | several | - | Slc25a20 | -
C160 Transport into the Mitochondria (reversible) | L-palmitoylcarnitine [mitochondria] → L-palmitoylcarnitine [cytosol] | several | - | Slc25a20 | -
C161 Transport into the Mitochondria | palmitoleoyl-carnitine [cytosol] → palmitoleoyl-carnitine [mitochondria] | several | 2.3.1.21 | Slc25a20 | -
C161 Transport into the Mitochondria (reversible) | palmitoleoyl-carnitine [mitochondria] → palmitoleoyl-carnitine [cytosol] | several | 2.3.1.21 | Slc25a20 | -
C180 Transport into the Mitochondria | stearoylcarnitine [cytosol] → stearoylcarnitine [mitochondria] | several | - | Slc25a20 | -
C180 Transport into the Mitochondria (reversible) | stearoylcarnitine [mitochondria] → stearoylcarnitine [cytosol] | several | - | Slc25a20 | -
Arachidonic Acid Transport into the Mitochondria | arachidonyl-carnitine [cytosol] → arachidonyl-carnitine [mitochondria] | several | - | Slc25a20 | -
Arachidonic Acid Transport into the Mitochondria (reversible) | arachidonyl-carnitine [mitochondria] → arachidonyl-carnitine [cytosol] | several | - | Slc25a20 | -
C226 Transport into the Mitochondria | docosahexaenoylcarnitine [cytosol] → docosahexaenoylcarnitine [mitochondria] | several | - | - | -
C226 Transport into the Mitochondria (reversible) | docosahexaenoylcarnitine [mitochondria] → docosahexaenoylcarnitine [cytosol] | several | - | - | -
Transport into the Mitochondria (Carnitine) | (7Z,10Z,13Z,16Z,19Z)-docosapentaenoylcarnitine [cytosol] → (7Z,10Z,13Z,16Z,19Z)-docosapentaenoylcarnitine [mitochondria] | several | - | Slc25a20 | -
Transport into the Mitochondria (Carnitine) (reversible) | (7Z,10Z,13Z,16Z,19Z)-docosapentaenoylcarnitine [mitochondria] → (7Z,10Z,13Z,16Z,19Z)-docosapentaenoylcarnitine [cytosol] | several | - | Slc25a20 | -
Transport into the Mitochondria (Carnitine) | (4Z,7Z,10Z,13Z,16Z)-docosapentaenoylcarnitine [cytosol] → (4Z,7Z,10Z,13Z,16Z)-docosapentaenoylcarnitine [mitochondria] | several | 3.5.4.12 | Slc25a20 | -
Transport into the Mitochondria (Carnitine) (reversible) | (4Z,7Z,10Z,13Z,16Z)-docosapentaenoylcarnitine [mitochondria] → (4Z,7Z,10Z,13Z,16Z)-docosapentaenoylcarnitine [cytosol] | several | 3.5.4.12 | Slc25a20 | -
Transport into the Mitochondria (Carnitine) | eicosatrienoylcarnitine [cytosol] → eicosatrienoylcarnitine [mitochondria] | several | - | Slc25a20 | -
Transport into the Mitochondria (Carnitine) (reversible) | eicosatrienoylcarnitine [mitochondria] → eicosatrienoylcarnitine [cytosol] | several | - | Slc25a20 | -
Transport of 2, 6 Dimethylheptanoyl Carnitine, Mitochondrial | 2,6-dimethylheptanoyl-carnitine [cytosol] → 2,6-dimethylheptanoyl-carnitine [mitochondria] | several | 2.5.1.1 | - | -
Transport of 2, 6 Dimethylheptanoyl Carnitine, Mitochondrial (reversible) | 2,6-dimethylheptanoyl-carnitine [mitochondria] → 2,6-dimethylheptanoyl-carnitine [cytosol] | several | 2.5.1.1 | - | -
4, 8 Dimethylnonanoyl Carnitine Transport, Mitochondrial | 4,8-dimethylnonanoylcarnitine [cytosol] → 4,8-dimethylnonanoylcarnitine [mitochondria] | several | 2.3.1.21 | - | -
4, 8 Dimethylnonanoyl Carnitine Transport, Mitochondrial (reversible) | 4,8-dimethylnonanoylcarnitine [mitochondria] → 4,8-dimethylnonanoylcarnitine [cytosol] | several | 2.3.1.21 | - | -
Transport of 8Z,11Z,14Z,17Z-Eicosatetraenoylcarnitine, Mitochondrial | (8Z,11Z,14Z,17Z)-eicosatetraenoylcarnitine [cytosol] → (8Z,11Z,14Z,17Z)-eicosatetraenoylcarnitine [mitochondria] | several | - | Slc25a20 | -
Transport of 8Z,11Z,14Z,17Z-Eicosatetraenoylcarnitine, Mitochondrial (reversible) | (8Z,11Z,14Z,17Z)-eicosatetraenoylcarnitine [mitochondria] → (8Z,11Z,14Z,17Z)-eicosatetraenoylcarnitine [cytosol] | several | - | Slc25a20 | -
Electron Transfer Flavoprotein | FADH2 + Electron Transfer Flavoprotein Oxidized → FAD + Electron Transfer Flavoprotein Reduced | mitochondria | - | Etfa and Etfb | -
Electron Transfer Flavoprotein-Ubiquinone Oxidoreductase (No1) | ubiquinone [mitochondria] + Electron Transfer Flavoprotein Reduced [mitochondria] + 1.1292e-06 prot_Q921G7 [cytosol] → ubiquinol [mitochondria] + Electron Transfer Flavoprotein Oxidized [mitochondria] | several | - | Etfdh | -
Heptadecanoate Transport into the Mitochondria | heptadecanoylcarnitine [cytosol] → heptadecanoylcarnitine [mitochondria] | several | 1.1.1.88 | Slc25a20 | -
Heptadecanoate Transport into the Mitochondria (reversible) | heptadecanoylcarnitine [mitochondria] → heptadecanoylcarnitine [cytosol] | several | 1.1.1.88 | Slc25a20 | -
Transport into the Mitochondria (Carnitine) | (6Z,9Z)-octadecadienoylcarnitine [cytosol] → (6Z,9Z)-octadecadienoylcarnitine [mitochondria] | several | 4.4.1.5 | Slc25a20 | -
Transport into the Mitochondria (Carnitine) (reversible) | (6Z,9Z)-octadecadienoylcarnitine [mitochondria] → (6Z,9Z)-octadecadienoylcarnitine [cytosol] | several | 4.4.1.5 | Slc25a20 | -
Transport into the Mitochondria (Carnitine) | linoleic-carnitine [cytosol] → linoleic-carnitine [mitochondria] | several | - | Slc25a20 | -
Transport into the Mitochondria (Carnitine) (reversible) | linoleic-carnitine [mitochondria] → linoleic-carnitine [cytosol] | several | - | Slc25a20 | -
Transport into the Mitochondria (Carnitine) | gamma-linolenoylcarnitine [cytosol] → gamma-linolenoylcarnitine [mitochondria] | several | - | Slc25a20 | -
Transport into the Mitochondria (Carnitine) (reversible) | gamma-linolenoylcarnitine [mitochondria] → gamma-linolenoylcarnitine [cytosol] | several | - | Slc25a20 | -
Pentadecanoate Transport into the Mitochondria | pentadecanoylcarnitine [cytosol] → pentadecanoylcarnitine [mitochondria] | several | 4.2.1.17 | Slc25a20 | -
Pentadecanoate Transport into the Mitochondria (reversible) | pentadecanoylcarnitine [mitochondria] → pentadecanoylcarnitine [cytosol] | several | 4.2.1.17 | Slc25a20 | -
Transport into the Mitochondria (Carnitine) | (6Z,9Z,12Z,15Z)-octadecatetraenoylcarnitine [cytosol] → (6Z,9Z,12Z,15Z)-octadecatetraenoylcarnitine [mitochondria] | several | 2.4.99.7 | Slc25a20 | -
Transport into the Mitochondria (Carnitine) (reversible) | (6Z,9Z,12Z,15Z)-octadecatetraenoylcarnitine [mitochondria] → (6Z,9Z,12Z,15Z)-octadecatetraenoylcarnitine [cytosol] | several | 2.4.99.7 | Slc25a20 | -
Transport into the Mitochondria (Carnitine) | (5Z,8Z,11Z,14Z,17Z)-eicosapentaenoylcarnitine [cytosol] → (5Z,8Z,11Z,14Z,17Z)-eicosapentaenoylcarnitine [mitochondria] | several | 1.11.1.7 | Slc25a20 | -
Transport into the Mitochondria (Carnitine) (reversible) | (5Z,8Z,11Z,14Z,17Z)-eicosapentaenoylcarnitine [mitochondria] → (5Z,8Z,11Z,14Z,17Z)-eicosapentaenoylcarnitine [cytosol] | several | 1.11.1.7 | Slc25a20 | -
Transport into the Mitochondria (Carnitine) | tetradecenoylcarnitine(5) [cytosol] → tetradecenoylcarnitine(5) [mitochondria] | several | 2.7.1.28 | Slc25a20 | -
Transport into the Mitochondria (Carnitine) (reversible) | tetradecenoylcarnitine(5) [mitochondria] → tetradecenoylcarnitine(5) [cytosol] | several | 2.7.1.28 | Slc25a20 | -
Transport of Myristoyl Carnitine into Extra Cellular Space | tetradecenoylcarnitine(5) [cytosol] → tetradecenoylcarnitine(5) [extracellular] | several | - | - | -
3-Hydroxyacyl Coenzyme A Dehydrogenase | NAD+ + (3S)-3-hydroxylinoleoyl-CoA → H+ + NADH + 3-oxolinoleoyl-CoA | cytosol | 1.1.1.35 | - | -
3-Hydroxyacyl Coenzyme A Dehydrogenase (reversible) | H+ + NADH + 3-oxolinoleoyl-CoA → NAD+ + (3S)-3-hydroxylinoleoyl-CoA | cytosol | 1.1.1.35 | - | -
3-Hydroxyacyl Coenzyme A Dehydrogenase | NAD+ + (3S)-3-hydroxy-cis,cis-palmito-7,10-dienoyl-CoA → H+ + NADH + 3-oxo-cis,cis-7,10-hexadecadienoyl-CoA | cytosol | 1.1.1.35 | - | -
3-Hydroxyacyl Coenzyme A Dehydrogenase (reversible) | H+ + NADH + 3-oxo-cis,cis-7,10-hexadecadienoyl-CoA → NAD+ + (3S)-3-hydroxy-cis,cis-palmito-7,10-dienoyl-CoA | cytosol | 1.1.1.35 | - | -
3-Hydroxyacyl Coenzyme A Dehydrogenase | NAD+ + 3(S)-hydroxy-(5Z,8Z)-tetradecadienoyl-CoA → H+ + NADH + 3-oxo-cis,cis-5,8-tetradecadienoyl-CoA | cytosol | 1.1.1.35 | - | -
3-Hydroxyacyl Coenzyme A Dehydrogenase (reversible) | H+ + NADH + 3-oxo-cis,cis-5,8-tetradecadienoyl-CoA → NAD+ + 3(S)-hydroxy-(5Z,8Z)-tetradecadienoyl-CoA | cytosol | 1.1.1.35 | - | -
3-Hydroxyacyl Coenzyme A Dehydrogenase | NAD+ + (3S)-3-hydroxydodec-cis-6-enoyl-CoA → H+ + NADH + 3-oxolaur-6-cis-enoyl-CoA | cytosol | 1.1.1.35 | - | -
3-Hydroxyacyl Coenzyme A Dehydrogenase (reversible) | H+ + NADH + 3-oxolaur-6-cis-enoyl-CoA → NAD+ + (3S)-3-hydroxydodec-cis-6-enoyl-CoA | cytosol | 1.1.1.35 | - | -
3-Hydroxyacyl Coenzyme A Dehydrogenase | NAD+ + (S)-3-hydroxypalmitoleoyl-CoA → H+ + NADH + 3-oxopalmitoleoyl-CoA | cytosol | 1.1.1.35 | - | -
3-Hydroxyacyl Coenzyme A Dehydrogenase (reversible) | H+ + NADH + 3-oxopalmitoleoyl-CoA → NAD+ + (S)-3-hydroxypalmitoleoyl-CoA | cytosol | 1.1.1.35 | - | -
3-Hydroxyacyl Coenzyme A Dehydrogenase | NAD+ + cis-(3S)-hydroxytetradec-7-enoyl-CoA → H+ + NADH + 3-oxomyrist-7-enoyl-CoA | cytosol | 1.1.1.35 | - | -
3-Hydroxyacyl Coenzyme A Dehydrogenase (reversible) | H+ + NADH + 3-oxomyrist-7-enoyl-CoA → NAD+ + cis-(3S)-hydroxytetradec-7-enoyl-CoA | cytosol | 1.1.1.35 | - | -
3-Hydroxyacyl Coenzyme A Dehydrogenase | NAD+ + 3(S)-3-Hydroxydodecen-(5Z)-Oyl Coenzyme A → H+ + NADH + 3-Oxolaur-Cis-5-Enoyl Coenzyme A | cytosol | 1.1.1.35 | - | -
3-Hydroxyacyl Coenzyme A Dehydrogenase (reversible) | H+ + NADH + 3-Oxolaur-Cis-5-Enoyl Coenzyme A → NAD+ + 3(S)-3-Hydroxydodecen-(5Z)-Oyl Coenzyme A | cytosol | 1.1.1.35 | - | -
Phytanate- Coenzyme A Ligase | ATP + CoA + phytanic acid → AMP + PPi + 3(S)-Phytanoyl Coenzyme A | cytosol | 6.2.1.24 | - | -
Phytanate- Coenzyme A Ligase (reversible) | AMP + PPi + 3(S)-Phytanoyl Coenzyme A → ATP + CoA + phytanic acid | cytosol | 6.2.1.24 | - | -
RE3147C | (4Z,7Z,10Z,13Z,16Z,19Z)-docosahexaenoyl-CoA + 3 H+ + NADPH → (7Z,10Z,13Z,16Z)-docosatetraenoyl-CoA + NADP+ | cytosol | - | - | -
RE3147C (reversible) | (7Z,10Z,13Z,16Z)-docosatetraenoyl-CoA + NADP+ → (4Z,7Z,10Z,13Z,16Z,19Z)-docosahexaenoyl-CoA + 3 H+ + NADPH | cytosol | - | - | -
RE3150C | 2-trans-9,12,15,18-all-cis-tetracosapentaenoyl-CoA + H+ + NADPH → NADP+ + Tetracosa-9,12,15,18-All-Cis-Tetraenoyl Coenzyme A | cytosol | - | - | -
RE3150C (reversible) | NADP+ + Tetracosa-9,12,15,18-All-Cis-Tetraenoyl Coenzyme A → 2-trans-9,12,15,18-all-cis-tetracosapentaenoyl-CoA + H+ + NADPH | cytosol | - | - | -
3-Hydroxyacyl Coenzyme A Dehydrogenase | NAD+ + 24(R),25(R)-Varanoyl Coenzyme A → H+ + NADH + 24-Oxo-25(R)-Trihydroxycoprostanoyl Coenzyme A | cytosol | 1.1.1.35 | - | -
3-Hydroxyacyl Coenzyme A Dehydrogenase (reversible) | H+ + NADH + 24-Oxo-25(R)-Trihydroxycoprostanoyl Coenzyme A → NAD+ + 24(R),25(R)-Varanoyl Coenzyme A | cytosol | 1.1.1.35 | - | -
Transport of Decanoate (N-C10:0) into the E.R. by Diffusion | decanoic acid [cytosol] → decanoic acid [endoplasmic reticulum] | several | - | - | -
Transport of Decanoate (N-C10:0) into the E.R. by Diffusion (reversible) | decanoic acid [endoplasmic reticulum] → decanoic acid [cytosol] | several | - | - | -
Fatty Acid Omega Oxidation (Mc10->W-Ohmc10), Endoplasmatic Reticulum (No1) | H+ [endoplasmic reticulum] + NADPH [endoplasmic reticulum] + O2 [endoplasmic reticulum] + decanoic acid [endoplasmic reticulum] + 0.00010808 prot_Q9EP75 [cytosol] + 0.00010808 prot_Q99N16 [cytosol] → H2O [endoplasmic reticulum] + NADP+ [endoplasmic reticulum] + W-Hydroxydecanoicacid [endoplasmic reticulum] | several | - | Cyp4f14 and Cyp4f18 | -
Transport of W-Hydroxydecanoic Acid by Diffusion | W-Hydroxydecanoicacid [endoplasmic reticulum] → W-Hydroxydecanoicacid [cytosol] | several | - | - | -
Transport of W-Hydroxydecanoic Acid by Diffusion (reversible) | W-Hydroxydecanoicacid [cytosol] → W-Hydroxydecanoicacid [endoplasmic reticulum] | several | - | - | -
Fatty Acid Omega Oxidation (W-Ohmc10->Dc10) (No1) | H2O + 2 NAD+ + W-Hydroxydecanoicacid + 0.00015873 prot_P28474 + 0.00015873 prot_P47740 → 3 H+ + 2 NADH + Sebacicacid | cytosol | - | Adh5 and Aldh3a2 | -
Transport of Docosanoic Acid by Diffusion | behenic acid [cytosol] → behenic acid [endoplasmic reticulum] | several | - | - | -
Transport of Docosanoic Acid by Diffusion (reversible) | behenic acid [endoplasmic reticulum] → behenic acid [cytosol] | several | - | - | -
Fatty Acid Omega Oxidation by Hydroxylases (C22->C22Dc), Endoplasmatic Reticulum (No1) | behenic acid [endoplasmic reticulum] + 2 H+ [endoplasmic reticulum] + 3 NADPH [endoplasmic reticulum] + 3 O2 [endoplasmic reticulum] + 0.00032425 prot_Q9EP75 [cytosol] + 0.00032425 prot_Q99N16 [cytosol] → 4 H2O [endoplasmic reticulum] + 3 NADP+ [endoplasmic reticulum] + Docosanedioicacid [endoplasmic reticulum] | several | - | Cyp4f14 and Cyp4f18 | -
Transport of Docosanedioic Acid by Diffusion | Docosanedioicacid [endoplasmic reticulum] → Docosanedioicacid [cytosol] | several | - | - | -
Excretion of Docosanedioic Acid | Docosanedioicacid [cytosol] → Docosanedioicacid [extracellular] | several | - | - | -
Excretion of Docosanedioic Acid (reversible) | Docosanedioicacid [extracellular] → Docosanedioicacid [cytosol] | several | - | - | -
Transport of Docosanedioic Acid by Diffusion (reversible) | Docosanedioicacid [cytosol] → Docosanedioicacid [endoplasmic reticulum] | several | - | - | -